Benzoate degradation in Escherichia coli (strain 'clone D i2')
Subsystem of Path2Models BMID000000142537, a genome-scale metabolic model of Escherichia coli (strain 'clone D i2'). It holds 5 reactions and 8 genes.
The model assigns no subsystems; reactions are grouped by the KEGG pathway of their KEGG reaction, so a group may be only a fragment of its pathway. Arrows are two-way because the pipeline did not curate directions.

1. (S)-3-Hydroxybutanoyl-CoA hydro-lyase (MNXR1863_i), EC 4.2.1.-, 4.2.1.116, 4.2.1.17, 4.2.1.55
   H2O + crotonoyl-CoA(4-) <-> (S)-3-hydroxybutanoyl-CoA(4-)  (intracellular)
   Genes: i02_2683 or i02_4387
   KEGG R03026

2. (S)-3-Hydroxybutanoyl-CoA:NADP+ oxidoreductase (MNXR5688_i), EC 1.1.1.157, 1.1.1.35
   H(+) + acetoacetyl-CoA(4-) + NADPH <-> (S)-3-hydroxybutanoyl-CoA(4-) + NADP(+)  (intracellular)
   Genes: i02_2276 or i02_2683 or i02_4387
   KEGG R01976

3. Acetyl-CoA:acetyl-CoA C-acetyltransferase (MNXR341_i), EC 2.3.1.16, 2.3.1.9
   CoA + acetoacetyl-CoA(4-) <-> 2 acetyl-CoA(4-)  (intracellular)
   Genes: i02_2565 or i02_3160
   KEGG R00238

4. Succinyl-CoA:acetyl-CoA C-acyltransferase (MNXR209_i), EC 2.3.1.-, 2.3.1.16, 2.3.1.174
   CoA + 3-oxoadipyl-CoA(5-) <-> acetyl-CoA(4-) + succinyl-CoA(5-)  (intracellular)
   Genes: i02_2684
   KEGG R00829

5. acetaldehyde:NAD+ oxidoreductase (CoA-acetylating) (MNXR353_i), EC 1.2.1.10
   H(+) + NADH(2-) + acetyl-CoA(4-) <-> CoA + acetaldehyde + NAD(+)  (intracellular)
   Genes: i02_1537 or i02_2777
   KEGG R00228